Nucleotide metabolism - Micromonospora sp. B006
KEGG pathway micb01232
Organism: Micromonospora sp. B006 (Prokaryotes > Bacteria > Actinomycetota > Micromonospora)
Projected from a reference pathway through KEGG orthologs, so not all of it need apply to this organism.
Class: Pathway map

Deoxyribonucleotide biosynthesis, ADP/GDP/CDP/UDP => dATP/dGTP/dCTP/dUTP (module M00053, complete in this genome)
(1) ADP => dADP. dADP + Thioredoxin disulfide + H2O <=> Thioredoxin + ADP (R02017, EC 1.17.4.1). Catalysed by ribonucleoside-diphosphate reductase alpha chain: MicB006_1585, MicB006_2725; ribonucleoside-diphosphate reductase beta chain: MicB006_2726.
(2) dADP <=> dATP. ATP + dADP <=> ADP + dATP (R01137, EC 2.7.4.6). Catalysed by nucleoside-diphosphate kinase: MicB006_3923.
(3) New starting compound: GDP => dGDP. dGDP + Thioredoxin disulfide + H2O <=> GDP + Thioredoxin (R02019, EC 1.17.4.1). Catalysed by ribonucleoside-diphosphate reductase alpha chain: MicB006_1585, MicB006_2725; ribonucleoside-diphosphate reductase beta chain: MicB006_2726.
(4) dGDP <=> dGTP. ATP + dGDP <=> ADP + dGTP (R01857, EC 2.7.4.6). Catalysed by nucleoside-diphosphate kinase: MicB006_3923.
(5) New starting compound: CDP => dCDP. dCDP + Thioredoxin disulfide + H2O <=> Thioredoxin + CDP (R02024, EC 1.17.4.1). Catalysed by ribonucleoside-diphosphate reductase alpha chain: MicB006_1585, MicB006_2725; ribonucleoside-diphosphate reductase beta chain: MicB006_2726.
(6) dCDP <=> dCTP. ATP + dCDP <=> ADP + dCTP (R02326, EC 2.7.4.6). Catalysed by nucleoside-diphosphate kinase: MicB006_3923.
(7) New starting compound: UDP <=> dUDP. dUDP + Thioredoxin disulfide + H2O <=> Thioredoxin + UDP (R02018, EC 1.17.4.1). Catalysed by ribonucleoside-diphosphate reductase alpha chain: MicB006_1585, MicB006_2725; ribonucleoside-diphosphate reductase beta chain: MicB006_2726.
(8) dUDP <=> dUTP. ATP + dUDP <=> ADP + dUTP (R02331, EC 2.7.4.6). Catalysed by nucleoside-diphosphate kinase: MicB006_3923.

Pyrimidine deoxyribonucleotide biosynthesis, UDP => dTTP (module M00938, complete in this genome)
(1) UDP <=> dUDP. Reaction R02018 (MicB006_1585, MicB006_2725, MicB006_2726), as in step 7 of module M00053.
(2) dUDP <=> dUTP. Reaction R02331 (MicB006_3923), as in step 8 of module M00053.
(3) dUTP => dUMP. dUTP + H2O <=> dUMP + Diphosphate (R02100, EC 3.6.1.23). Catalysed by dUTP diphosphatase: MicB006_1622.
(4) dUMP => dTMP. 5,10-Methylenetetrahydrofolate + dUMP + NADPH + H+ <=> Tetrahydrofolate + dTMP + NADP+ (R06613, EC 2.1.1.148). Catalysed by thymidylate synthase (FAD): MicB006_1521.
(5) dTMP => dTDP. ATP + dTMP <=> ADP + dTDP (R02094, EC 2.7.4.9). Catalysed by dTMP kinase: MicB006_0466, MicB006_3223, MicB006_4051.
(6) dTDP <=> dTTP. ATP + dTDP <=> ADP + dTTP (R02093, EC 2.7.4.6). Catalysed by nucleoside-diphosphate kinase: MicB006_3923.

Guanine ribonucleotide biosynthesis, IMP => GDP,GTP (module M00050, complete in this genome)
(1) IMP => Xanthosine 5'-phosphate. IMP + NAD+ + H2O <=> Xanthosine 5'-phosphate + NADH + H+ (R01130, EC 1.1.1.205). Catalysed by IMP dehydrogenase: MicB006_4432, MicB006_4433.
(2) Xanthosine 5'-phosphate => GMP. ATP + Xanthosine 5'-phosphate + Ammonia <=> AMP + Diphosphate + GMP (R01230, EC 6.3.5.2). Catalysed by GMP synthase (glutamine-hydrolysing): MicB006_4427. Alternatively: ATP + Xanthosine 5'-phosphate + L-Glutamine + H2O <=> AMP + Diphosphate + GMP + L-Glutamate (R01231, EC 6.3.5.2). Catalysed by GMP synthase (glutamine-hydrolysing): MicB006_4427.
(3) GMP <=> GDP. ATP + GMP <=> ADP + GDP (R00332, EC 2.7.4.8). Catalysed by guanylate kinase: MicB006_5406.
(4) GDP <=> GTP. ATP + GDP <=> ADP + GTP (R00330, EC 2.7.4.6). Catalysed by nucleoside-diphosphate kinase: MicB006_3923.

Pyrimidine ribonucleotide biosynthesis, UMP => UDP/UTP,CDP/CTP (module M00052, complete in this genome)
(1) UMP <=> UDP. ATP + UMP <=> ADP + UDP (R00158, EC 2.7.4.22). Catalysed by uridylate kinase: MicB006_1433.
(2) UDP <=> UTP. ATP + UDP <=> ADP + UTP (R00156, EC 2.7.4.6). Catalysed by nucleoside-diphosphate kinase: MicB006_3923.
(3) UTP => CTP. ATP + UTP + Ammonia <=> ADP + Orthophosphate + CTP (R00571, EC 6.3.4.2). Catalysed by CTP synthase: MicB006_5498. Alternatively: ATP + UTP + L-Glutamine + H2O <=> ADP + Orthophosphate + CTP + L-Glutamate (R00573, EC 6.3.4.2). Catalysed by CTP synthase: MicB006_5498.
(4) CTP <=> CDP. ATP + CDP <=> ADP + CTP (R00570, EC 2.7.4.6). Catalysed by nucleoside-diphosphate kinase: MicB006_3923.

Adenine ribonucleotide biosynthesis, IMP => ADP,ATP (module M00049, complete in this genome)
(1) IMP => N6-(1,2-Dicarboxyethyl)-AMP. GTP + IMP + L-Aspartate <=> GDP + Orthophosphate + N6-(1,2-Dicarboxyethyl)-AMP (R01135, EC 6.3.4.4). Catalysed by adenylosuccinate synthase: MicB006_0184, MicB006_0192.
(2) N6-(1,2-Dicarboxyethyl)-AMP => AMP. N6-(1,2-Dicarboxyethyl)-AMP <=> Fumarate + AMP (R01083, EC 4.3.2.2). Catalysed by adenylosuccinate lyase: MicB006_0201.
(3) AMP <=> ADP. ATP + AMP <=> 2 ADP (R00127, EC 2.7.4.3). Catalysed by adenylate kinase: MicB006_0750, MicB006_4516.
(4) ADP <=> ATP. ATP + NDP <=> ADP + Nucleoside triphosphate (R00331, EC 2.7.4.6). Catalysed by nucleoside-diphosphate kinase: MicB006_3923.

Adenine ribonucleotide degradation, AMP => Urate (module M00958, partly present)
(1) AMP => IMP. Reaction R00181. No gene is listed for this step.
(2) IMP => Inosine. IMP + H2O <=> Inosine + Orthophosphate (R01126, EC 3.1.3.5). Catalysed by 5'-nucleotidase: MicB006_1980; 5'-nucleotidase: MicB006_3231; 5'/3'-nucleotidase: MicB006_5080.
(3) From the substrate of step 1: AMP => Adenosine. AMP + H2O <=> Adenosine + Orthophosphate (R00183, EC 3.1.3.5). Catalysed by 5'-nucleotidase: MicB006_1980; 5'-nucleotidase: MicB006_3231; 5'/3'-nucleotidase: MicB006_5080.
(4) Adenosine => Inosine. Adenosine + H2O <=> Inosine + Ammonia (R01560, EC 3.5.4.4). Catalysed by adenosine deaminase: MicB006_0822.
(5) Inosine <=> Hypoxanthine. Inosine + Orthophosphate <=> Hypoxanthine + alpha-D-Ribose 1-phosphate (R01863, EC 2.4.2.1). Catalysed by purine-nucleoside phosphorylase: MicB006_2014.
(6) Hypoxanthine => Xanthine. Reaction R01768 or R01769. No gene is listed for this step.
(7) Xanthine => Urate. Reaction R02103 or R02107. No gene is listed for this step.

Guanine ribonucleotide degradation, GMP => Urate (module M00959, partly present)
(1) GMP => Guanosine. GMP + H2O <=> Guanosine + Orthophosphate (R01227, EC 3.1.3.5). Catalysed by 5'-nucleotidase: MicB006_1980; 5'-nucleotidase: MicB006_3231; 5'/3'-nucleotidase: MicB006_5080.
(2) Guanosine <=> Guanine. Guanosine + Orthophosphate <=> Guanine + alpha-D-Ribose 1-phosphate (R02147, EC 2.4.2.1). Catalysed by purine-nucleoside phosphorylase: MicB006_2014.
(3) Guanine => Xanthine. Reaction R01676. No gene is listed for this step.
(4) Xanthine => Urate. Reaction R02103 or R02107. No gene is listed for this step.

Further reactions
  Adenine <=> AMP. AMP + Diphosphate <=> Adenine + 5-Phospho-alpha-D-ribose 1-diphosphate (R00190, EC 2.4.2.7). Catalysed by adenine phosphoribosyltransferase: MicB006_0122, MicB006_5362.
  Hypoxanthine => IMP. IMP + Diphosphate <=> Hypoxanthine + 5-Phospho-alpha-D-ribose 1-diphosphate (R01132, EC 2.4.2.8). Catalysed by hypoxanthine phosphoribosyltransferase: MicB006_1932.
  GMP => IMP. IMP + Ammonia + NADP+ <=> GMP + NADPH + H+ (R01134, EC 1.7.1.7). Catalysed by GMP reductase: MicB006_0868.
  dGTP => Deoxyguanosine. dGTP + H2O <=> Deoxyguanosine + Triphosphate (R01856, EC 3.1.5.1). Catalysed by dGTPase: MicB006_3829, MicB006_5191.
  dGMP => Deoxyguanosine. dGMP + H2O <=> Deoxyguanosine + Orthophosphate (R01968, EC 3.1.3.5). Catalysed by 5'-nucleotidase: MicB006_1980; 5'-nucleotidase: MicB006_3231; 5'/3'-nucleotidase: MicB006_5080.
  Deoxyguanosine <=> Guanine. Deoxyguanosine + Orthophosphate <=> Guanine + 2-Deoxy-D-ribose 1-phosphate (R01969, EC 2.4.2.1). Catalysed by purine-nucleoside phosphorylase: MicB006_2014.
  Guanine => GMP. GMP + Diphosphate <=> Guanine + 5-Phospho-alpha-D-ribose 1-diphosphate (R01229, EC 2.4.2.8). Catalysed by hypoxanthine phosphoribosyltransferase: MicB006_1932.
  dGMP <=> dGDP. ATP + dGMP <=> ADP + dGDP (R02090, EC 2.7.4.8). Catalysed by guanylate kinase: MicB006_5406.
  Uracil => UMP. UMP + Diphosphate <=> Uracil + 5-Phospho-alpha-D-ribose 1-diphosphate (R00966, EC 2.4.2.9). Catalysed by uracil phosphoribosyltransferase: MicB006_0843; pyrimidine operon attenuation protein / uracil phosphoribosyltransferase: MicB006_5397.
  UMP => Uridine. UMP + H2O <=> Uridine + Orthophosphate (R00963, EC 3.1.3.5). Catalysed by 5'-nucleotidase: MicB006_1980; 5'-nucleotidase: MicB006_3231; 5'/3'-nucleotidase: MicB006_5080.
  Uridine => UMP. ATP + Uridine <=> ADP + UMP (R00964, EC 2.7.1.48). Catalysed by uridine kinase: MicB006_0823.
  Uridine => UMP. GTP + Uridine <=> GDP + UMP (R00968, EC 2.7.1.48). Catalysed by uridine kinase: MicB006_0823.
  CMP => Cytidine. CMP + H2O <=> Cytidine + Orthophosphate (R00511, EC 3.1.3.5). Catalysed by 5'-nucleotidase: MicB006_1980; 5'-nucleotidase: MicB006_3231; 5'/3'-nucleotidase: MicB006_5080.
  Cytidine => CMP. ATP + Cytidine <=> ADP + CMP (R00513, EC 2.7.1.48). Catalysed by uridine kinase: MicB006_0823.
  CMP <=> CDP. ATP + CMP <=> ADP + CDP (R00512, EC 2.7.4.25). Catalysed by CMP/dCMP kinase: MicB006_5411, MicB006_5507.
  Cytidine => CMP. GTP + Cytidine <=> GDP + CMP (R00517, EC 2.7.1.48). Catalysed by uridine kinase: MicB006_0823.
  Cytidine => Uridine. Cytidine + H2O <=> Uridine + Ammonia (R01878, EC 3.5.4.5). Catalysed by cytidine deaminase: MicB006_0814, MicB006_5222.
  dUMP => dUDP. ATP + dUMP <=> ADP + dUDP (R02098, EC 2.7.4.9). Catalysed by dTMP kinase: MicB006_0466, MicB006_3223, MicB006_4051.
  dUMP => Deoxyuridine. dUMP + H2O <=> Deoxyuridine + Orthophosphate (R02102, EC 3.1.3.5). Catalysed by 5'-nucleotidase: MicB006_1980; 5'-nucleotidase: MicB006_3231; 5'/3'-nucleotidase: MicB006_5080.
  Deoxyuridine => dUMP. ATP + Deoxyuridine <=> ADP + dUMP (R02099, EC 2.7.1.21). Catalysed by thymidine kinase: MicB006_2228.
  dCMP => Deoxycytidine. dCMP + H2O <=> Deoxycytidine + Orthophosphate (R01664, EC 3.1.3.5). Catalysed by 5'-nucleotidase: MicB006_1980; 5'-nucleotidase: MicB006_3231; 5'/3'-nucleotidase: MicB006_5080.
  dCMP <=> dCDP. ATP + dCMP <=> ADP + dCDP (R01665, EC 2.7.4.25). Catalysed by CMP/dCMP kinase: MicB006_5411, MicB006_5507.
  Deoxycytidine => Deoxyuridine. Deoxycytidine + H2O <=> Deoxyuridine + Ammonia (R02485, EC 3.5.4.5). Catalysed by cytidine deaminase: MicB006_0814, MicB006_5222.
  dCTP => dUTP. dCTP + H2O <=> dUTP + Ammonia (R02325, EC 3.5.4.13). Catalysed by dCTP deaminase: MicB006_0105.
  dTMP => Thymidine. dTMP + H2O <=> Thymidine + Orthophosphate (R01569, EC 3.1.3.5). Catalysed by 5'-nucleotidase: MicB006_1980; 5'-nucleotidase: MicB006_3231; 5'/3'-nucleotidase: MicB006_5080.
  Thymidine => dTMP. ATP + Thymidine <=> ADP + dTMP (R01567, EC 2.7.1.21). Catalysed by thymidine kinase: MicB006_2228.
  Thymidine <=> Thymine. Thymidine + Orthophosphate <=> Thymine + 2-Deoxy-D-ribose 1-phosphate (R01570, EC 2.4.2.4). Catalysed by thymidine phosphorylase: MicB006_0815.
  dTTP => dTMP. dTTP + H2O <=> dTMP + Diphosphate (R11323, EC 3.6.1.-). Catalysed by nucleoside triphosphate pyrophosphatase: MicB006_0874.
  Adenosine <=> AMP. ATP + Adenosine <=> ADP + AMP (R00185, EC 2.7.1.20). Catalysed by adenosine kinase: MicB006_3577.
  Adenosine <=> Adenine. Adenosine + Orthophosphate <=> Adenine + alpha-D-Ribose 1-phosphate (R01561, EC 2.4.2.1). Catalysed by purine-nucleoside phosphorylase: MicB006_2014.
  Xanthine => Xanthosine 5'-phosphate. Xanthosine 5'-phosphate + Diphosphate <=> Xanthine + 5-Phospho-alpha-D-ribose 1-diphosphate (R02142, EC 2.4.2.8). Catalysed by hypoxanthine phosphoribosyltransferase: MicB006_1932.
  Xanthosine 5'-phosphate => Xanthosine. Xanthosine 5'-phosphate + H2O <=> Xanthosine + Orthophosphate (R02719, EC 3.1.3.5). Catalysed by 5'-nucleotidase: MicB006_1980; 5'-nucleotidase: MicB006_3231; 5'/3'-nucleotidase: MicB006_5080.
  Xanthosine <=> Xanthine. Xanthosine + Orthophosphate <=> Xanthine + alpha-D-Ribose 1-phosphate (R02297, EC 2.4.2.1). Catalysed by purine-nucleoside phosphorylase: MicB006_2014.
  UTP => UMP. UTP + H2O <=> UMP + Diphosphate (R00662, EC 3.6.1.-). Catalysed by nucleoside triphosphate pyrophosphatase: MicB006_0874.
  CTP => CMP. CTP + H2O <=> CMP + Diphosphate (R00515, EC 3.6.1.-). Catalysed by nucleoside triphosphate pyrophosphatase: MicB006_0874.
  XTP => Xanthosine 5'-phosphate. XTP + H2O <=> Xanthosine 5'-phosphate + Diphosphate (R02720, EC 3.6.1.66). Catalysed by XTP/dITP diphosphohydrolase: MicB006_1193.
  dIDP <=> dITP. ATP + dIDP <=> ADP + dITP (R03530, EC 2.7.4.6). Catalysed by nucleoside-diphosphate kinase: MicB006_3923.
  dITP => 2'-Deoxyinosine 5'-phosphate. dITP + H2O <=> 2'-Deoxyinosine 5'-phosphate + Diphosphate (R03531, EC 3.6.1.66). Catalysed by XTP/dITP diphosphohydrolase: MicB006_1193.
  2'-Deoxyinosine 5'-phosphate => Deoxyinosine. 2'-Deoxyinosine 5'-phosphate + H2O <=> Deoxyinosine + Orthophosphate (R12958, EC 3.1.3.5). Catalysed by 5'-nucleotidase: MicB006_1980; 5'-nucleotidase: MicB006_3231; 5'/3'-nucleotidase: MicB006_5080.
  Deoxyinosine <=> Hypoxanthine. Deoxyinosine + Orthophosphate <=> Hypoxanthine + 2-Deoxy-D-ribose 1-phosphate (R02748, EC 2.4.2.1). Catalysed by purine-nucleoside phosphorylase: MicB006_2014.
  IDP <=> ITP. ATP + IDP <=> ADP + ITP (R00722, EC 2.7.4.6). Catalysed by nucleoside-diphosphate kinase: MicB006_3923.
  dAMP <=> dADP. ATP + dAMP <=> ADP + dADP (R01547, EC 2.7.4.3). Catalysed by adenylate kinase: MicB006_0750, MicB006_4516.
  dAMP => Deoxyadenosine. dAMP + H2O <=> Deoxyadenosine + Orthophosphate (R02088, EC 3.1.3.5). Catalysed by 5'-nucleotidase: MicB006_1980; 5'-nucleotidase: MicB006_3231; 5'/3'-nucleotidase: MicB006_5080.
  Deoxyadenosine => Deoxyinosine. Deoxyadenosine + H2O <=> Deoxyinosine + Ammonia (R02556, EC 3.5.4.4). Catalysed by adenosine deaminase: MicB006_0822.
  Deoxyadenosine <=> Adenine. Deoxyadenosine + Orthophosphate <=> Adenine + 2-Deoxy-D-ribose 1-phosphate (R02557, EC 2.4.2.1). Catalysed by purine-nucleoside phosphorylase: MicB006_2014.

Modules complete in this genome
  Adenine ribonucleotide biosynthesis, IMP => ADP,ATP (M00049)
  Guanine ribonucleotide biosynthesis, IMP => GDP,GTP (M00050)
  Pyrimidine ribonucleotide biosynthesis, UMP => UDP/UTP,CDP/CTP (M00052)
  Deoxyribonucleotide biosynthesis, ADP/GDP/CDP/UDP => dATP/dGTP/dCTP/dUTP (M00053)
  Pyrimidine deoxyribonucleotide biosynthesis, UDP => dTTP (M00938)
